Pathway: Biosynthesis of cofactors - Cohnella sp. LGH
KEGG pathway cohl01240
Organism: Cohnella sp. LGH (Prokaryotes > Bacteria > Bacilli > Cohnella)
Projected from a reference pathway through KEGG orthologs, so not all of it need apply to this organism.
Only part of this genome's gene assignments is listed here.
Class: Pathway map

[Heme biosynthesis, plants and bacteria, glutamate => heme (module M00121, complete in this genome)]
(1) L-Glutamate => L-Glutamyl-tRNA(Glu). tRNA(Glu) + L-Glutamate + ATP <=> L-Glutamyl-tRNA(Glu) + Diphosphate + AMP (R05578, EC 6.1.1.17). Catalysed by glutamyl-tRNA synthetase: gluQ (J4772_04820).
(2) L-Glutamyl-tRNA(Glu) => (S)-4-Amino-5-oxopentanoate. Reaction R04109.
(3) (S)-4-Amino-5-oxopentanoate => 5-Aminolevulinate. 5-Aminolevulinate <=> (S)-4-Amino-5-oxopentanoate (R02272, EC 5.4.3.8). Catalysed by glutamate-1-semialdehyde 2,1-aminomutase: J4772_05625, J4772_25880.
(4) 5-Aminolevulinate => Porphobilinogen. 2 5-Aminolevulinate <=> Porphobilinogen + 2 H2O (R00036, EC 4.2.1.24). Catalysed by porphobilinogen synthase: hemB (J4772_06725).
(5) Porphobilinogen => Hydroxymethylbilane. 4 Porphobilinogen + H2O <=> Hydroxymethylbilane + 4 Ammonia (R00084, EC 2.5.1.61). Catalysed by hydroxymethylbilane synthase: hemC (J4772_06735).
(6) Hydroxymethylbilane => Uroporphyrinogen III. Hydroxymethylbilane <=> Uroporphyrinogen III + H2O (R03165, EC 4.2.1.75). Catalysed by uroporphyrinogen III methyltransferase / synthase: cobA (J4772_06730).
(7) Uroporphyrinogen III => Coproporphyrinogen III. Uroporphyrinogen III <=> Coproporphyrinogen III + 4 CO2 (R03197, EC 4.1.1.37). Catalysed by uroporphyrinogen decarboxylase: hemE (J4772_18655).
(8) Coproporphyrinogen III => Protoporphyrinogen IX. Reaction R03220 or R06895.
(9) Protoporphyrinogen IX => Protoporphyrin. Protoporphyrinogen IX + 3 Oxygen <=> Protoporphyrin + 3 Hydrogen peroxide (R03222, EC 1.3.3.4). Catalysed by protoporphyrinogen/coproporphyrinogen III oxidase: hemG (J4772_12030), hemG (J4772_18645).
(10) Protoporphyrin => Heme. Reaction R00310.

[NAD biosynthesis, aspartate => quinolinate => NAD (module M00115, complete in this genome)]
(1) L-Aspartate => Iminoaspartate. L-Aspartate + Oxygen <=> Iminoaspartate + Hydrogen peroxide (R00481, EC 1.4.3.16). Catalysed by L-aspartate oxidase: nadB (J4772_00750).
(2) Iminoaspartate => Quinolinate. Quinolinate + 2 H2O + Orthophosphate <=> Iminoaspartate + Glycerone phosphate (R04292, EC 2.5.1.72). Catalysed by quinolinate synthase: nadA (J4772_00745).
(3) Quinolinate => Nicotinate D-ribonucleotide. Nicotinate D-ribonucleotide + Diphosphate + CO2 <=> Quinolinate + 5-Phospho-alpha-D-ribose 1-diphosphate (R03348, EC 2.4.2.19). Catalysed by nicotinate-nucleotide pyrophosphorylase (carboxylating): nadC (J4772_00755).
(4) Nicotinate D-ribonucleotide => Deamino-NAD+. ATP + Nicotinate D-ribonucleotide <=> Diphosphate + Deamino-NAD+ (R03005, EC 2.7.7.18). Catalysed by nicotinate-nucleotide adenylyltransferase: nadD (J4772_18265).
(5) Deamino-NAD+ => NAD+. ATP + Deamino-NAD+ + Ammonia <=> AMP + Diphosphate + NAD+ (R00189, EC 6.3.1.5). Catalysed by NAD+ synthase: nadE (J4772_27195).

[Lipoic acid biosynthesis, plants and bacteria, octanoyl-ACP => dihydrolipoyl-E2/H (module M00881, complete in this genome)]
(1) Octanoyl-[acp] => [Lipoyl-carrier protein E2]-N6-octanoyl-L-lysine. Octanoyl-[acp] + Lipoyl-carrier protein E2 <=> [Lipoyl-carrier protein E2]-N6-octanoyl-L-lysine + Acyl-carrier protein (R12427, EC 2.3.1.181). Catalysed by lipoyl(octanoyl) transferase: lipB (J4772_10370).
(2) [Lipoyl-carrier protein E2]-N6-octanoyl-L-lysine => Enzyme N6-(dihydrolipoyl)lysine. [Lipoyl-carrier protein E2]-N6-octanoyl-L-lysine + [Fe-S] cluster scaffold protein carrying a [4Fe-4S]2+ cluster + 2 S-Adenosyl-L-methionine + 2 Reduced [2Fe-2S] ferredoxin + 8 H+ <=> Enzyme N6-(dihydrolipoyl)lysine + [Fe-S] cluster scaffold protein + 2 Hydrogen sulfide + 4 Fe2+ + 2 L-Methionine + 2 5'-Deoxyadenosine + 2 Oxidized [2Fe-2S] ferredoxin (R12423, EC 2.8.1.8). Catalysed by lipoyl synthase: lipA (J4772_20455).
(3) From the substrate of step 1: Octanoyl-[acp] => [Glycine cleavage system H]-N6-octanoyl-L-lysine. Octanoyl-[acp] + Glycine cleavage system H <=> [Glycine cleavage system H]-N6-octanoyl-L-lysine + Acyl-carrier protein (R12428, EC 2.3.1.181). Catalysed by lipoyl(octanoyl) transferase: lipB.
(4) [Glycine cleavage system H]-N6-octanoyl-L-lysine => Dihydrolipoylprotein. [Glycine cleavage system H]-N6-octanoyl-L-lysine + [Fe-S] cluster scaffold protein carrying a [4Fe-4S]2+ cluster + 2 S-Adenosyl-L-methionine + 2 Reduced [2Fe-2S] ferredoxin + 8 H+ <=> Dihydrolipoylprotein + [Fe-S] cluster scaffold protein + 2 Hydrogen sulfide + 4 Fe2+ + 2 L-Methionine + 2 5'-Deoxyadenosine + 2 Oxidized [2Fe-2S] ferredoxin (R12424, EC 2.8.1.8). Catalysed by lipoyl synthase: lipA.

[Coenzyme A biosynthesis, pantothenate => CoA (module M00120, complete in this genome)]
(1) Pantothenate => D-4'-Phosphopantothenate. Reaction R03018.
(2) D-4'-Phosphopantothenate => (R)-4'-Phosphopantothenoyl-L-cysteine. CTP + D-4'-Phosphopantothenate + L-Cysteine <=> CMP + Diphosphate + (R)-4'-Phosphopantothenoyl-L-cysteine (R04231, EC 6.3.2.5). Catalysed by phosphopantothenoylcysteine decarboxylase / phosphopantothenate---cysteine ligase: coaBC (J4772_17070).
(3) (R)-4'-Phosphopantothenoyl-L-cysteine => Pantetheine 4'-phosphate. (R)-4'-Phosphopantothenoyl-L-cysteine <=> Pantetheine 4'-phosphate + CO2 (R03269, EC 4.1.1.36). Catalysed by phosphopantothenoylcysteine decarboxylase / phosphopantothenate---cysteine ligase: coaBC.
(4) Pantetheine 4'-phosphate => Dephospho-CoA. ATP + Pantetheine 4'-phosphate <=> Diphosphate + Dephospho-CoA (R03035, EC 2.7.7.3). Catalysed by pantetheine-phosphate adenylyltransferase: coaD (J4772_16920).
(5) Dephospho-CoA => CoA. Reaction R00130.

[Adenine ribonucleotide biosynthesis, IMP => ADP,ATP (module M00049, complete in this genome)]
(1) IMP => N6-(1,2-Dicarboxyethyl)-AMP. Reaction R01135.
(2) N6-(1,2-Dicarboxyethyl)-AMP => AMP. N6-(1,2-Dicarboxyethyl)-AMP <=> Fumarate + AMP (R01083, EC 4.3.2.2). Catalysed by adenylosuccinate lyase: purB (J4772_25755).
(3) AMP => ADP. Reaction R00127 or R00333.
(4) ADP => ATP. ATP + NDP <=> ADP + Nucleoside triphosphate (R00331, EC 2.7.4.6). Catalysed by nucleoside-diphosphate kinase: ndk (J4772_10915).

[Pimeloyl-ACP biosynthesis, BioC-BioH pathway, malonyl-ACP => pimeloyl-ACP (module M00572, partly present)]
(1) Malonyl-[acyl-carrier protein] => Malonyl-[acp] methyl ester. Reaction R09543.
(2) Malonyl-[acp] methyl ester => 3-Ketoglutaryl-[acp] methyl ester. Malonyl-[acp] methyl ester + Malonyl-[acyl-carrier protein] <=> 3-Ketoglutaryl-[acp] methyl ester + CO2 + Acyl-carrier protein (R10115, EC 2.3.1.179). Catalysed by 3-oxoacyl-[acyl-carrier-protein] synthase II: fabF (J4772_13900), fabF (J4772_14845), fabF (J4772_16865).
(3) 3-Ketoglutaryl-[acp] methyl ester => 3-Hydroxyglutaryl-[acp] methyl ester. 3-Ketoglutaryl-[acp] methyl ester + NADPH + H+ <=> 3-Hydroxyglutaryl-[acp] methyl ester + NADP+ (R10116, EC 1.1.1.100). Catalysed by 3-oxoacyl-[acyl-carrier protein] reductase: J4772_15870, J4772_30615.
(4) 3-Hydroxyglutaryl-[acp] methyl ester => Enoylglutaryl-[acp] methyl ester. 3-Hydroxyglutaryl-[acp] methyl ester <=> Enoylglutaryl-[acp] methyl ester + H2O (R10117, EC 4.2.1.59). Catalysed by 3-hydroxyacyl-[acyl-carrier-protein] dehydratase: fabZ (J4772_33560).
(5) Enoylglutaryl-[acp] methyl ester => Glutaryl-[acp] methyl ester. Enoylglutaryl-[acp] methyl ester + NADPH + H+ <=> Glutaryl-[acp] methyl ester + NADP+ (R10118, EC 1.3.1.10). Catalysed by enoyl-[acyl-carrier protein] reductase I: fabI (J4772_27365).
(6) Glutaryl-[acp] methyl ester => 3-Ketopimeloyl-[acp] methyl ester. Glutaryl-[acp] methyl ester + Malonyl-[acyl-carrier protein] <=> 3-Ketopimeloyl-[acp] methyl ester + CO2 + Acyl-carrier protein (R10119, EC 2.3.1.179). Catalysed by 3-oxoacyl-[acyl-carrier-protein] synthase II: fabF.
(7) 3-Ketopimeloyl-[acp] methyl ester => 3-Hydroxypimeloyl-[acp] methyl ester. 3-Ketopimeloyl-[acp] methyl ester + NADPH + H+ <=> 3-Hydroxypimeloyl-[acp] methyl ester + NADP+ (R10120, EC 1.1.1.100). Catalysed by 3-oxoacyl-[acyl-carrier protein] reductase: J4772_15870, J4772_30615.
(8) 3-Hydroxypimeloyl-[acp] methyl ester => Enoylpimeloyl-[acp] methyl ester. 3-Hydroxypimeloyl-[acp] methyl ester <=> Enoylpimeloyl-[acp] methyl ester + H2O (R10121, EC 4.2.1.59). Catalysed by 3-hydroxyacyl-[acyl-carrier-protein] dehydratase: fabZ.
(9) Enoylpimeloyl-[acp] methyl ester => Pimeloyl-[acyl-carrier protein] methyl ester. Enoylpimeloyl-[acp] methyl ester + NADPH + H+ <=> Pimeloyl-[acyl-carrier protein] methyl ester + NADP+ (R10122, EC 1.3.1.10). Catalysed by enoyl-[acyl-carrier protein] reductase I: fabI.
(10) Pimeloyl-[acyl-carrier protein] methyl ester => Pimeloyl-[acyl-carrier protein]. Reaction R09725.

[Thiamine biosynthesis, prokaryotes, AIR (+ DXP/glycine) => TMP/TPP (module M00895, partly present)]
(1) Sulfur-carrier protein => Adenylyl-[sulfur-carrier protein]. Reaction R07459.
(2) Adenylyl-[sulfur-carrier protein] => Thiocarboxy-[sulfur-carrier protein]. [Enzyme]-S-sulfanylcysteine + Adenylyl-[sulfur-carrier protein] + Reduced acceptor <=> AMP + Thiocarboxy-[sulfur-carrier protein] + [Enzyme]-cysteine + Acceptor (R07461, EC 2.8.1.4). Catalysed by tRNA uracil 4-sulfurtransferase: thiI (J4772_17850).
(3) New starting compound: Glycine => Iminoglycine. Glycine + Oxygen <=> Iminoglycine + Hydrogen peroxide (R07463, EC 1.4.3.19). Catalysed by glycine oxidase: thiO (J4772_08130).
(4) 1-Deoxy-D-xylulose 5-phosphate + Iminoglycine + Thiocarboxy-[sulfur-carrier protein] => 2-[(2R,5Z)-2-Carboxy-4-methylthiazol-5(2H)-ylidene]ethyl phosphate. Reaction R10247.
(5) 2-[(2R,5Z)-2-Carboxy-4-methylthiazol-5(2H)-ylidene]ethyl phosphate => 2-(2-Carboxy-4-methylthiazol-5-yl)ethyl phosphate. Reaction R09977.
(6) New starting compound: Aminoimidazole ribotide => 4-Amino-2-methyl-5-(phosphooxymethyl)pyrimidine. Aminoimidazole ribotide + S-Adenosyl-L-methionine <=> 4-Amino-2-methyl-5-(phosphooxymethyl)pyrimidine + 5'-Deoxyadenosine + L-Methionine + Formate + CO (R03472, EC 4.1.99.17). Catalysed by phosphomethylpyrimidine synthase: thiC (J4772_08150).
(7) 4-Amino-2-methyl-5-(phosphooxymethyl)pyrimidine => 4-Amino-5-hydroxymethyl-2-methylpyrimidine diphosphate. ATP + 4-Amino-2-methyl-5-(phosphooxymethyl)pyrimidine <=> ADP + 4-Amino-5-hydroxymethyl-2-methylpyrimidine diphosphate (R04509, EC 2.7.4.7). Catalysed by hydroxymethylpyrimidine/phosphomethylpyrimidine kinase: thiD (J4772_08125).
(8) 4-Amino-5-hydroxymethyl-2-methylpyrimidine diphosphate + 2-(2-Carboxy-4-methylthiazol-5-yl)ethyl phosphate => Thiamin monophosphate. 4-Amino-5-hydroxymethyl-2-methylpyrimidine diphosphate + 2-(2-Carboxy-4-methylthiazol-5-yl)ethyl phosphate <=> Thiamin monophosphate + Diphosphate + CO2 (R10712, EC 2.5.1.3). Catalysed by thiamine-phosphate pyrophosphorylase: thiE (J4772_08140).
(9) Thiamin monophosphate => Thiamin diphosphate. ATP + Thiamin monophosphate <=> ADP + Thiamin diphosphate (R00617, EC 2.7.4.16). Catalysed by thiamine-monophosphate kinase: thiL (J4772_04850).

[Further reactions]
  Uroporphyrinogen III => Precorrin 2. 2 S-Adenosyl-L-methionine + Uroporphyrinogen III <=> 2 S-Adenosyl-L-homocysteine + Precorrin 2 (R03194, EC 2.1.1.107). Catalysed by uroporphyrinogen III methyltransferase / synthase: cobA.
  2,5-Diamino-6-(5-phospho-D-ribosylamino)pyrimidin-4(3H)-one => 5-Amino-6-(5'-phosphoribosylamino)uracil. 2,5-Diamino-6-(5-phospho-D-ribosylamino)pyrimidin-4(3H)-one + H2O <=> 5-Amino-6-(5'-phosphoribosylamino)uracil + Ammonia (R03459, EC 3.5.4.26). Catalysed by diaminohydroxyphosphoribosylaminopyrimidine deaminase / 5-amino-6-(5-phosphoribosylamino)uracil reductase: ribD (J4772_10580).
  5-Amino-6-(5'-phosphoribosylamino)uracil => 5-Amino-6-(5'-phospho-D-ribitylamino)uracil. 5-Amino-6-(5'-phospho-D-ribitylamino)uracil + NADP+ <=> 5-Amino-6-(5'-phosphoribosylamino)uracil + NADPH + H+ (R03458, EC 1.1.1.193). Catalysed by diaminohydroxyphosphoribosylaminopyrimidine deaminase / 5-amino-6-(5-phosphoribosylamino)uracil reductase: ribD.
  6,7-Dimethyl-8-(D-ribityl)lumazine => Riboflavin. 2 6,7-Dimethyl-8-(D-ribityl)lumazine <=> Riboflavin + 5-Amino-6-(1-D-ribitylamino)uracil (R00066, EC 2.5.1.9). Catalysed by riboflavin synthase: ribE (J4772_10585).
  Adenosyl cobyrinate hexaamide => Adenosyl cobinamide. ATP + Adenosyl cobyrinate hexaamide + (R)-1-Aminopropan-2-ol <=> ADP + Orthophosphate + Adenosyl cobinamide (R07302, EC 6.3.1.10). Catalysed by adenosylcobinamide-phosphate synthase: cobD (J4772_09665).
  Adenosyl cobyrinate hexaamide => Adenosyl cobinamide phosphate. Adenosyl cobyrinate hexaamide + D-1-Aminopropan-2-ol O-phosphate + ATP <=> Adenosyl cobinamide phosphate + ADP + Orthophosphate (R06529, EC 6.3.1.10). Catalysed by adenosylcobinamide-phosphate synthase: cobD.
  Dimethylbenzimidazole => N1-(5-Phospho-alpha-D-ribosyl)-5,6-dimethylbenzimidazole. Nicotinate D-ribonucleotide + Dimethylbenzimidazole <=> Nicotinate + N1-(5-Phospho-alpha-D-ribosyl)-5,6-dimethylbenzimidazole + H+ (R04148, EC 2.4.2.21). Catalysed by nicotinate-nucleotide--dimethylbenzimidazole phosphoribosyltransferase: cobT (J4772_09635).
  Adenosine-GDP-cobinamide + alpha-Ribazole => Cobamide coenzyme. Cobamide coenzyme + GMP <=> Adenosine-GDP-cobinamide + alpha-Ribazole (R05223, EC 2.7.8.26). Catalysed by adenosylcobinamide-GDP ribazoletransferase: cobS (J4772_09655).
  Coproporphyrinogen III => Coproporphyrin III. Coproporphyrinogen III + 3 Oxygen <=> Coproporphyrin III + 3 Hydrogen peroxide (R04178, EC 1.3.3.15). Catalysed by protoporphyrinogen/coproporphyrinogen III oxidase: hemG.
  7,8-Dihydroneopterin => 6-(Hydroxymethyl)-7,8-dihydropterin. 7,8-Dihydroneopterin <=> Glycolaldehyde + 6-(Hydroxymethyl)-7,8-dihydropterin (R03504, EC 4.1.2.25). Catalysed by 7,8-dihydroneopterin aldolase/epimerase/oxygenase: folB (J4772_00850).
  6-(Hydroxymethyl)-7,8-dihydropterin => Dihydropteroate. 6-(Hydroxymethyl)-7,8-dihydropterin + 4-Aminobenzoate <=> Dihydropteroate + H2O (R03066, EC 2.5.1.15). Catalysed by dihydropteroate synthase: folP (J4772_00845).
  6-Hydroxymethyl-7,8-dihydropterin diphosphate => Dihydropteroate. 6-Hydroxymethyl-7,8-dihydropterin diphosphate + 4-Aminobenzoate <=> Diphosphate + Dihydropteroate (R03067, EC 2.5.1.15). Catalysed by dihydropteroate synthase: folP.
  D-Glucose 1-phosphate => UDP-glucose. UTP + D-Glucose 1-phosphate <=> Diphosphate + UDP-glucose (R00289, EC 2.7.7.9). Catalysed by UTP--glucose-1-phosphate uridylyltransferase: galU (J4772_09010), galU (J4772_27525), galU (J4772_32890).
  2-Oxo-3-hydroxy-4-phosphobutanoate <=> O-Phospho-4-hydroxy-L-threonine. O-Phospho-4-hydroxy-L-threonine + 2-Oxoglutarate <=> 2-Oxo-3-hydroxy-4-phosphobutanoate + L-Glutamate (R05085, EC 2.6.1.52). Catalysed by phosphoserine aminotransferase: serC (J4772_07820), serC (J4772_31005).
  3-Methyl-2-oxobutanoic acid => 2-Dehydropantoate. 5,10-Methylenetetrahydrofolate + 3-Methyl-2-oxobutanoic acid + H2O <=> Tetrahydrofolate + 2-Dehydropantoate (R01226, EC 2.1.2.11). Catalysed by 3-methyl-2-oxobutanoate hydroxymethyltransferase: panB (J4772_11115).
  L-Glutamine => Carbamoyl phosphate. 2 ATP + L-Glutamine + HCO3- + H2O <=> 2 ADP + Orthophosphate + L-Glutamate + Carbamoyl phosphate (R00575, EC 6.3.5.5). Catalysed by carbamoyl-phosphate synthase large subunit: carB (J4772_17570); carbamoyl-phosphate synthase small subunit: carA (J4772_17575).
  Carbamoyl phosphate => N-Carbamoyl-L-aspartate. Carbamoyl phosphate + L-Aspartate <=> Orthophosphate + N-Carbamoyl-L-aspartate (R01397, EC 2.1.3.2). Catalysed by aspartate carbamoyltransferase catalytic subunit: pyrB (J4772_31925).
  (S)-Dihydroorotate => Orotate. (S)-Dihydroorotate + Quinone <=> Orotate + Hydroquinone (R01868, EC 1.3.5.2). Catalysed by dihydroorotate dehydrogenase: J4772_05995.
  Orotidine 5'-phosphate => UMP. Orotidine 5'-phosphate <=> UMP + CO2 (R00965, EC 4.1.1.23). Catalysed by orotidine-5'-phosphate decarboxylase: pyrF (J4772_17565).
  3-[(1-Carboxyvinyl)oxy]benzoate => 6-Amino-6-deoxyfutalosine. S-Adenosyl-L-methionine + 3-[(1-Carboxyvinyl)oxy]benzoate + H2O <=> 6-Amino-6-deoxyfutalosine + L-Methionine + HCO3- (R10667, EC 2.5.1.120). Catalysed by aminodeoxyfutalosine synthase: mqnE (J4772_20250).
  Dehypoxanthine futalosine => Cyclic dehypoxanthine futalosine. Dehypoxanthine futalosine + S-Adenosyl-L-methionine <=> Cyclic dehypoxanthine futalosine + 5'-Deoxyadenosine + L-Methionine (R08588, EC 1.21.98.1). Catalysed by cyclic dehypoxanthinyl futalosine synthase: mqnC (J4772_07905).
  Phosphoenolpyruvate => (2R)-O-Phospho-3-sulfolactate. (2R)-O-Phospho-3-sulfolactate <=> Sulfite + Phosphoenolpyruvate (R07476, EC 4.4.1.19). Catalysed by phosphosulfolactate synthase: J4772_10190.
  GTP => (8S)-3',8-Cyclo-7,8-dihydroguanosine 5'-triphosphate. GTP + S-Adenosyl-L-methionine + Reduced acceptor <=> (8S)-3',8-Cyclo-7,8-dihydroguanosine 5'-triphosphate + 5'-Deoxyadenosine + L-Methionine + Acceptor (R09394, EC 4.1.99.22). Catalysed by GTP 3',8-cyclase: moaA (J4772_06990), moaA (J4772_11955).
  (8S)-3',8-Cyclo-7,8-dihydroguanosine 5'-triphosphate => Precursor Z. (8S)-3',8-Cyclo-7,8-dihydroguanosine 5'-triphosphate + H2O <=> Precursor Z + Diphosphate (R11372, EC 4.6.1.17). Catalysed by cyclic pyranopterin monophosphate synthase: moaC (J4772_04760).
  3-Aminopropanal => beta-Alanine. 3-Aminopropanal + NAD+ + H2O <=> beta-Alanine + NADH + H+ (R00904, EC 1.2.1.3). Catalysed by aldehyde dehydrogenase (NAD+): J4772_22420.
  UDP <=> UTP. ATP + UDP <=> ADP + UTP (R00156, EC 2.7.4.6). Catalysed by nucleoside-diphosphate kinase: ndk.
  CTP <=> CDP. ATP + CDP <=> ADP + CTP (R00570, EC 2.7.4.6). Catalysed by nucleoside-diphosphate kinase: ndk.
  5,10-Methylenetetrahydrofolate <=> 5,10-Methenyltetrahydrofolate. 5,10-Methylenetetrahydrofolate + NADP+ <=> 5,10-Methenyltetrahydrofolate + NADPH (R01220, EC 1.5.1.5). Catalysed by methylenetetrahydrofolate dehydrogenase (NADP+) / methenyltetrahydrofolate cyclohydrolase: folD (J4772_10270).
  5,10-Methenyltetrahydrofolate <=> 10-Formyltetrahydrofolate. 5,10-Methenyltetrahydrofolate + H2O <=> 10-Formyltetrahydrofolate + H+ (R01655, EC 3.5.4.9). Catalysed by methylenetetrahydrofolate dehydrogenase (NADP+) / methenyltetrahydrofolate cyclohydrolase: folD.
  Fe-coproporphyrin III => Heme. Fe-coproporphyrin III + 2 S-Adenosyl-L-methionine <=> Heme + 2 CO2 + 2 5'-Deoxyadenosine + 2 L-Methionine (R12002, EC 1.3.98.6). Catalysed by AdoMet-dependent heme synthase: J4772_12025.
  D-Ribose 5-phosphate + D-Glyceraldehyde 3-phosphate + L-Glutamine => Pyridoxal phosphate. D-Ribose 5-phosphate + D-Glyceraldehyde 3-phosphate + L-Glutamine <=> Pyridoxal phosphate + L-Glutamate + 3 H2O + Orthophosphate (R10089, EC 4.3.3.6). Catalysed by pyridoxal 5'-phosphate synthase pdxS subunit: pdxS (J4772_00910); pyridoxal 5'-phosphate synthase pdxT subunit: pdxT (J4772_00915).
  4-Amino-4-deoxychorismate => 4-Aminobenzoate. 4-Amino-4-deoxychorismate <=> 4-Aminobenzoate + Pyruvate (R05553, EC 4.1.3.38). Catalysed by 4-amino-4-deoxychorismate lyase: pabC (J4772_00840).
  Phylloquinone => Phylloquinol. Phylloquinone + NADH + H+ <=> Phylloquinol + NAD+ (R03816, EC 1.6.5.2). Catalysed by NAD(P)H dehydrogenase (quinone): wrbA (J4772_09675).
  GTP => 7,8-Dihydroneopterin 3'-triphosphate. GTP + H2O <=> 7,8-Dihydroneopterin 3'-triphosphate + Formate (R00424, EC 3.5.4.16). Catalysed by GTP cyclohydrolase IA: folE (J4772_27275).
  4-Methyl-5-(2-phosphooxyethyl)thiazole + 4-Amino-5-hydroxymethyl-2-methylpyrimidine diphosphate => Thiamin monophosphate. 4-Amino-5-hydroxymethyl-2-methylpyrimidine diphosphate + 4-Methyl-5-(2-phosphooxyethyl)thiazole <=> Diphosphate + Thiamin monophosphate (R03223, EC 2.5.1.3). Catalysed by thiamine-phosphate pyrophosphorylase: thiE.
  Menaquinone => Menaquinol. Menaquinone + H+ + NADH <=> Menaquinol + NAD+ (R02964, EC 1.6.5.2). Catalysed by NAD(P)H dehydrogenase (quinone): wrbA.
  4-Amino-5-hydroxymethyl-2-methylpyrimidine => 4-Amino-2-methyl-5-(phosphooxymethyl)pyrimidine. ATP + 4-Amino-5-hydroxymethyl-2-methylpyrimidine <=> ADP + 4-Amino-2-methyl-5-(phosphooxymethyl)pyrimidine (R03471, EC 2.7.1.49). Catalysed by hydroxymethylpyrimidine/phosphomethylpyrimidine kinase: thiD.
  Enzyme N6-(dihydrolipoyl)lysine <=> Enzyme N6-(lipoyl)lysine. Enzyme N6-(dihydrolipoyl)lysine + NAD+ <=> Enzyme N6-(lipoyl)lysine + NADH + H+ (R07618, EC 1.8.1.4). Catalysed by dihydrolipoyl dehydrogenase: lpdA (J4772_10350), lpdA (J4772_12305).

[Other genes on the map]
  folK (J4772_00855): 2-amino-4-hydroxy-6-hydroxymethyldihydropteridine diphosphokinase [K00950; EC 2.7.6.3]

[Modules complete in this genome]
  Riboflavin biosynthesis, plants and bacteria, GTP => riboflavin/FMN/FAD (M00125)
  Adenine ribonucleotide biosynthesis, IMP => ADP,ATP (M00049)
  NAD biosynthesis, aspartate => quinolinate => NAD (M00115)
  Pantothenate biosynthesis, valine/L-aspartate => pantothenate (M00119)
  Coenzyme A biosynthesis, pantothenate => CoA (M00120)
  Heme biosynthesis, plants and bacteria, glutamate => heme (M00121)
  Lipoic acid biosynthesis, plants and bacteria, octanoyl-ACP => dihydrolipoyl-E2/H (M00881)
  Pyridoxal phosphate biosynthesis, R5P + glyceraldehyde-3P + glutamine => pyridoxal-P (M00916)
